Inositol phosphate metabolism in Granulicatella elegans ATCC 700633
Subsystem of AGORA 1.03 Granulicatella elegans ATCC 700633, a genome-scale metabolic model of Granulicatella elegans ATCC 700633. It holds 3 reactions and 1 gene.

1. Myo-Inositol 1-Phosphatase, EC 3.1.3.25
   H2O + 1D-myo-inositol 1-phosphate(2-) → myo-inositol + phosphate  (cytosol)
   Genes: g.2649.peg.81

2. Myo-Inositol 3-Phosphatase, EC 3.1.3.25
   H2O + 1D-myo-inositol 3-phosphate(2-) → myo-inositol + phosphate  (cytosol)
   Genes: g.2649.peg.81

3. Myo-Inositol 4-Phosphatase, EC 3.1.3.25
   H2O + 1D-myo-inositol 4-phosphate(2-) → myo-inositol + phosphate  (cytosol)
   Genes: g.2649.peg.81